ecModel_batch_curated (Yeast-Species-GEMs, ec_yHMPu5000034710_Kluyveromyces_dobzhanskii_GEM): Folate biosynthesis
Organism: an organism that the file does not name
13 reactions and 8 genes.

- chorismate + L-glutamine => 4-amino-4-deoxychorismate + L-glutamate in the cytoplasm. 4-amino-4-deoxychorismate synthase (EC 2.6.1.85), encoded by A0A0A8L214_9SACH.
- 7,8-dihydropteroate + ATP + L-glutamate + 0.042517 prot_A0A0A8LCL2 => ADP + dihydrofolic acid + H+ + phosphate in the cytoplasm. dihydrofolate synthase (No1), encoded by A0A0A8LCL2_9SACH.
- dihydrofolic acid + H+ + NADPH => NADP(+) + THF in the cytoplasm. dihydrofolate reductase (EC 1.5.1.3), encoded by A0A0A8L3Z8_9SACH.
- ATP + L-glutamate + THF + 0.00013889 prot_A0A0A8LCD8 => 5,6,7,8-tetrahydrofolyl-L-glutamic acid + ADP + H+ + phosphate in the cytoplasm. tetrahydrofolate:L-glutamate gamma-ligase (ADP-forming) (No1), encoded by A0A0A8LCD8_9SACH.
- 5,6,7,8-tetrahydrofolyl-L-glutamic acid + ADP + H+ + phosphate + 0.00013889 prot_A0A0A8LCD8 => ATP + L-glutamate + THF in the cytoplasm. tetrahydrofolate:L-glutamate gamma-ligase (ADP-forming) (reversible) (No1), encoded by A0A0A8LCD8_9SACH.
- dihydrofolic acid + H+ + NADPH => NADP(+) + THF in the mitochondrion. dihydrofolate reductase (EC 1.5.1.3), encoded by A0A0A8L3Z8_9SACH.
- 7,8-dihydroneopterin => 2-amino-6-(hydroxymethyl)-7,8-dihydropteridin-4-ol + glycolaldehyde in the mitochondrion. dihydroneopterin aldolase (EC 2.5.1.15, 2.7.6.3, 4.1.2.25), encoded by A0A0A8L1R1_9SACH.
- 2-amino-6-(hydroxymethyl)-7,8-dihydropteridin-4-ol + ATP => (2-amino-4-hydroxy-7,8-dihydropteridin-6-yl)methyl trihydrogen diphosphate + AMP + H+ in the mitochondrion. 2-amino-4-hydroxy-6-hydroxymethyldihydropteridine diphosphokinase (EC 2.5.1.15, 2.7.6.3, 4.1.2.25), encoded by A0A0A8L1R1_9SACH.
- (2-amino-4-hydroxy-7,8-dihydropteridin-6-yl)methyl trihydrogen diphosphate + 4-aminobenzoate => 7,8-dihydropteroate + diphosphate in the mitochondrion. dihydropteroate synthase (EC 2.5.1.15, 2.7.6.3, 4.1.2.25), encoded by A0A0A8L1R1_9SACH.
- 2-amino-6-(hydroxymethyl)-7,8-dihydropteridin-4-ol + 4-aminobenzoate => 7,8-dihydropteroate + H2O in the mitochondrion. dihydropteroate synthase (EC 2.5.1.15, 2.7.6.3, 4.1.2.25), encoded by A0A0A8L1R1_9SACH.
- GTP + H2O => 7,8-dihydroneopterin 3'-triphosphate + formate + H+ in the cytoplasm. GTP cyclohydrolase I (EC 3.5.4.16), encoded by A0A0A8KZC6_9SACH.
- 7,8-dihydroneopterin 3'-triphosphate + 3 H2O + 1.2346e-07 prot_A0A0A8L2X3 => 7,8-dihydroneopterin + 2 H+ + 3 phosphate in the cytoplasm. alkaline phosphatase (dihydroneopterin) (No1), encoded by A0A0A8L2X3_9SACH.
- GTP + 3 H2O => 2,5-diamino-4-hydroxy-6-(5-phosphoribosylamino)pyrimidine + diphosphate + formate + 2 H+ in the cytoplasm. GTP cyclohydrolase II (EC 3.5.4.25), encoded by A0A0A8L366_9SACH.